Nucleotide sugar metabolism in Streptococcus mutans 5DC8
Subsystem of AGORA2 Streptococcus mutans 5DC8, a genome-scale metabolic model of Streptococcus mutans 5DC8, version 2.01. It holds 4 reactions and 8 genes.

1. CDP-3,6-dideoxy-D-glucose 2-epimerase (DDOGE)
   CDP-3,6-dideoxy-D-glucose <-> CDP-3,6-dideoxy-D-mannose  (cytosol)
   Genes: D816_RS03375 or wecB [WP_002263104.1]

2. Glucose-1-Phosphate Thymidylyltransferase (G1PTT), EC 2.7.7.24
   dTTP + D-Glucose 1-phosphate + H+ -> dTDP-glucose(2-) + Diphosphate  (cytosol)
   Genes: D816_RS03280 or rfbA [WP_002263084.1]

3. DTDPglucose 4, 6-Dehydratase (TDPGDH), EC 4.2.1.46
   dTDP-glucose(2-) -> dTDP-4-dehydro-6-deoxy-alpha-D-glucose(2-) + H2O  (cytosol)
   Genes: D816_RS03290 or WP_002263087.1

4. ATP:D-ribose-5-phosphate 1-phosphotransferase (R5PPT)
   ATP + alpha-D-Ribose 5-phosphate <-> ADP + H+ + D-Ribose 1,5-bisphosphate  (cytosol)
   Genes: WP_002262254.1 or D816_RS04910

Genes: D816_RS03375, wecB, D816_RS03280, rfbA, WP_002262254.1, D816_RS04910, D816_RS03290, WP_002263087.1